AGORA2 Streptococcus agalactiae CCUG 28551: Pyrimidine catabolism
Organism: Streptococcus agalactiae CCUG 28551
12 reactions and 13 genes.

- 2-Deoxy-5-hydroxymethylcytidine-5-diphosphate + ATP <=> 2-Deoxy-5-hydroxymethylcytidine-5-triphosphate + ADP in the cytosol. ATP:2-deoxy-5-hydroxymethylcytidine-5-diphosphate phosphotransferase, encoded by WP_000438314.1.
- dCMP + H2O + H+ => dUMP + Ammonium in the cytosol. dCMP deaminase irreversible, encoded by SAG0054_RS118150.
- dUMP + H2O => Deoxyuridine + phosphate in the cytosol. 5-Nucleotidase (dUMP) (EC 3.1.3.5, 3.1.3.89), encoded by SAG0054_RS120590.
- dCTP + 2 H2O => dUMP + Ammonium + Diphosphate in the cytosol. dCTP aminohydrolase (dUMP-forming), encoded by SAG0054_RS113090 or WP_000526762.1.
- dUTP + H2O => dUMP + H+ + Diphosphate in the cytosol. DUTP Diphosphatase (EC 3.6.1.-, 3.6.1.23, 3.6.1.9), encoded by (WP_000049186.1 or SAG0054_RS119875) or (WP_000905327.1 or SAG0054_RS119740).
- H2O + UMP => phosphate + Uridine in the cytosol. 5-Nucleotidase (UMP) (EC 3.1.3.5), encoded by SAG0054_RS120590.
- phosphate + Uridine <=> alpha-D-Ribose 1-phosphate + uracil in the cytosol. Pyrimidine-Nucleoside Phosphorylase (Uracil) (EC 2.4.2.2, 2.4.2.3), encoded by SAG0054_RS115185 or udp or SAG0054_RS120445.
- dCMP + H2O => Deoxycytidine + phosphate in the cytosol. 5-Nucleotidase (dCMP) (EC 3.1.3.5, 3.1.3.89), encoded by SAG0054_RS120590.
- Deoxycytidine + H2O + H+ => Deoxyuridine + Ammonium in the cytosol. Deoxycytidine Deaminase (EC 3.5.4.5), encoded by (SAG0054_RS113090 or WP_000526762.1) or SAG0054_RS116515.
- CMP + H2O => Cytidine + phosphate in the cytosol. 5-Nucleotidase (CMP) (EC 3.1.3.5, 3.1.3.91), encoded by SAG0054_RS120590.
- Cytidine + H2O + H+ => Ammonium + Uridine in the cytosol. Cytidine Deaminase (EC 3.5.4.5), encoded by (SAG0054_RS113090 or WP_000526762.1) or SAG0054_RS116515.
- dTMP + H2O => phosphate + Thymidine in the cytosol. 5-Nucleotidase (dTMP) (EC 3.1.3.35, 3.1.3.5, 3.1.3.89), encoded by SAG0054_RS120590.

Genes: WP_000438314.1, SAG0054_RS113090, WP_000526762.1, SAG0054_RS116515, SAG0054_RS118150, WP_000049186.1, SAG0054_RS119875, WP_000905327.1, SAG0054_RS119740, SAG0054_RS120590, SAG0054_RS115185, udp, SAG0054_RS120445